One subsystem of 1018 (emmaatlls/git_repository_emma), a genome-scale metabolic model of an organism or community that the file does not name: 7 reactions and 16 genes.
The model file names no subsystems; reactions are grouped by the subsystem or pathway that their identifiers have in BiGG, VMH, KEGG or MetaCyc, so a group may be only a fragment of its pathway.

1. 2-dehydro-3-deoxy-phosphogluconate aldolase, EC 4.1.3.16, 4.1.3.42
   4 Hydroxy 2 oxoglutarate <-> Glyoxylate + Pyruvate  (cytosol)
   Genes: ALHEKM_02543

2. Glyoxylate oxidase
   Glyoxylate + H2O + NAD+ -> 2 H+ + NADH + Oxalate  (cytosol)
   Genes: ALHEKM_01775

3. Serine-glyoxilate aminotransferase, EC 2.6.1.45
   Glyoxylate + L-Serine <-> Glycine + Hydroxypyruvate  (cytosol)
   Genes: ALHEKM_06452

4. Glycine oxidase, EC 1.4.3.19, 1.4.3.3
   Glycine + H2O + O2 -> Glyoxylate + Hydrogen peroxide + Ammonium  (cytosol)
   Genes: ALHEKM_04283 or ALHEKM_04811

5. Glycolate oxidase, EC 1.1.3.15
   Glycolate + O2 -> Glyoxylate + Hydrogen peroxide  (cytosol)
   Genes: ALHEKM_01604 or ALHEKM_03090 or ALHEKM_04957 or (ALHEKM_06870 and ALHEKM_06871 and ALHEKM_07221)

6. (3R)-3-Hydroxybutanoyl-CoA hydro-lyase, EC 4.2.1.55
   (R)-3-Hydroxybutyryl-CoA <-> Crotonoyl-CoA + H2O  (cytosol)
   Genes: ALHEKM_01843 or ALHEKM_03799 or ALHEKM_03800 or ALHEKM_04709

7. Tartronate semialdehyde reductase (NADP)
   2-Hydroxy-3-oxopropanoate + H+ + NADPH -> (R)-Glycerate + NADP+  (cytosol)
   Genes: ALHEKM_06166

Subsystem: Glyoxylate and dicarboxylate metabolism